# Biotin metabolism - Salmonella enterica subsp. enterica serovar Heidelberg 41578
KEGG pathway seeh00780
Organism: Salmonella enterica subsp. enterica serovar Heidelberg 41578 (Prokaryotes > Bacteria > Enterobacteria > Salmonella)
Genes are placed on KEGG's reference pathway by orthology. The organism may not use every step.
Class: Metabolism > Metabolism of cofactors and vitamins

Biotin (vitamin H or vitamin B7) is the essential cofactor of biotin-dependent carboxylases, such as pyruvate carboxylase and acetyl-CoA carboxylase. Mammals cannot synthesize biotin, while in bacteria, fungi, and plants it is synthesized from pimelate thioester through different pathways. In E. coli and many organisms, pimelate thioester is derived from malonyl-ACP. The pathway starts with the methylation to malonyl-ACP methyl ester, followed by the fatty acid chain elongation cycle to form pimeloyl-ACP methyl ester, which is then demethylated to form pimeloyl-ACP. Pimeloyl-ACP is converted to biotin through the final four steps in the biotin bicyclic ring assembly, which are conserved among biotin-producing organisms. In B. subtilis, biotin is derived from pimeloyl-ACP formed by oxidative cleavage of long-chain acyl-ACPs. Some bacteria synthesize biotin from pimeloyl-CoA derived from pimelate. Biotin is covalently attached to biotin-dependent carboxylase by biotin protein ligase, also known as holocarboxylase synthase in mammals, to form an active holocarboxylase. After degradation of the biotinylated carboxylase into biocytin, it is further degraded by biotinidase to release free biotin, which is recycled in holocarboxylase synthesis. Biotin is catabolized by beta-oxidation of the valeric acid side chain or oxidation of sulfur in the heterocyclic ring.

Pimeloyl-ACP biosynthesis, BioC-BioH pathway, malonyl-ACP => pimeloyl-ACP (module M00572, complete in this genome)
1) Malonyl-[acyl-carrier protein] => Malonyl-[acp] methyl ester. S-Adenosyl-L-methionine + Malonyl-[acyl-carrier protein] <=> S-Adenosyl-L-homocysteine + Malonyl-[acp] methyl ester (R09543, EC 2.1.1.197). Catalysed by malonyl-CoA O-methyltransferase: SEEH1578_13375.
2) Malonyl-[acp] methyl ester => 3-Ketoglutaryl-[acp] methyl ester. Malonyl-[acp] methyl ester + Malonyl-[acyl-carrier protein] <=> 3-Ketoglutaryl-[acp] methyl ester + CO2 + Acyl-carrier protein (R10115, EC 2.3.1.179, 2.3.1.41). Catalysed by 3-oxoacyl-[acyl-carrier-protein] synthase I: SEEH1578_21165; 3-oxoacyl-[acyl-carrier-protein] synthase II: SEEH1578_15220.
3) 3-Ketoglutaryl-[acp] methyl ester => 3-Hydroxyglutaryl-[acp] methyl ester. 3-Ketoglutaryl-[acp] methyl ester + NADPH + H+ <=> 3-Hydroxyglutaryl-[acp] methyl ester + NADP+ (R10116, EC 1.1.1.100). Catalysed by 3-oxoacyl-[acyl-carrier protein] reductase: SEEH1578_01230, fabG (SEEH1578_15210).
4) 3-Hydroxyglutaryl-[acp] methyl ester => Enoylglutaryl-[acp] methyl ester. 3-Hydroxyglutaryl-[acp] methyl ester <=> Enoylglutaryl-[acp] methyl ester + H2O (R10117, EC 4.2.1.59). Catalysed by 3-hydroxyacyl-[acyl-carrier-protein] dehydratase: fabZ (SEEH1578_10255).
5) Enoylglutaryl-[acp] methyl ester => Glutaryl-[acp] methyl ester. Enoylglutaryl-[acp] methyl ester + NADPH + H+ <=> Glutaryl-[acp] methyl ester + NADP+ (R10118, EC 1.3.1.10). Catalysed by enoyl-[acyl-carrier protein] reductase I: SEEH1578_17760.
6) Glutaryl-[acp] methyl ester => 3-Ketopimeloyl-[acp] methyl ester. Glutaryl-[acp] methyl ester + Malonyl-[acyl-carrier protein] <=> 3-Ketopimeloyl-[acp] methyl ester + CO2 + Acyl-carrier protein (R10119, EC 2.3.1.179, 2.3.1.41). Catalysed by 3-oxoacyl-[acyl-carrier-protein] synthase I: SEEH1578_21165; 3-oxoacyl-[acyl-carrier-protein] synthase II: SEEH1578_15220.
7) 3-Ketopimeloyl-[acp] methyl ester => 3-Hydroxypimeloyl-[acp] methyl ester. 3-Ketopimeloyl-[acp] methyl ester + NADPH + H+ <=> 3-Hydroxypimeloyl-[acp] methyl ester + NADP+ (R10120, EC 1.1.1.100). Catalysed by 3-oxoacyl-[acyl-carrier protein] reductase: SEEH1578_01230, fabG.
8) 3-Hydroxypimeloyl-[acp] methyl ester => Enoylpimeloyl-[acp] methyl ester. 3-Hydroxypimeloyl-[acp] methyl ester <=> Enoylpimeloyl-[acp] methyl ester + H2O (R10121, EC 4.2.1.59). Catalysed by 3-hydroxyacyl-[acyl-carrier-protein] dehydratase: fabZ.
9) Enoylpimeloyl-[acp] methyl ester => Pimeloyl-[acyl-carrier protein] methyl ester. Enoylpimeloyl-[acp] methyl ester + NADPH + H+ <=> Pimeloyl-[acyl-carrier protein] methyl ester + NADP+ (R10122, EC 1.3.1.10). Catalysed by enoyl-[acyl-carrier protein] reductase I: SEEH1578_17760.
10) Pimeloyl-[acyl-carrier protein] methyl ester => Pimeloyl-[acyl-carrier protein]. Pimeloyl-[acyl-carrier protein] methyl ester + H2O <=> Pimeloyl-[acyl-carrier protein] + Methanol (R09725, EC 3.1.1.85). Catalysed by pimeloyl-[acyl-carrier protein] methyl ester esterase: SEEH1578_03625.

Biotin biosynthesis, pimeloyl-ACP/CoA => biotin (module M00123, complete in this genome)
1) Pimeloyl-[acyl-carrier protein] => 8-Amino-7-oxononanoate. Pimeloyl-[acyl-carrier protein] + L-Alanine <=> 8-Amino-7-oxononanoate + Acyl-carrier protein + CO2 (R10124, EC 2.3.1.47). Catalysed by 8-amino-7-oxononanoate synthase: SEEH1578_13370.
2) New starting compound: Pimeloyl-CoA => 8-Amino-7-oxononanoate. Pimeloyl-CoA + L-Alanine <=> 8-Amino-7-oxononanoate + CoA + CO2 (R03210, EC 2.3.1.47). Catalysed by 8-amino-7-oxononanoate synthase: SEEH1578_13370.
3) 8-Amino-7-oxononanoate => 7,8-Diaminononanoate. S-Adenosyl-L-methionine + 8-Amino-7-oxononanoate <=> S-Adenosyl-4-methylthio-2-oxobutanoate + 7,8-Diaminononanoate (R03231, EC 2.6.1.62). Catalysed by adenosylmethionine---8-amino-7-oxononanoate aminotransferase: SEEH1578_13360.
4) 7,8-Diaminononanoate => Dethiobiotin. ATP + 7,8-Diaminononanoate + CO2 <=> ADP + Orthophosphate + Dethiobiotin (R03182, EC 6.3.3.3). Catalysed by dethiobiotin synthetase: bioD (SEEH1578_13380), SEEH1578_16665.
5) Dethiobiotin => Biotin. Dethiobiotin + Sulfur donor + 2 S-Adenosyl-L-methionine + 2 e- + 2 H+ <=> Biotin + 2 L-Methionine + 2 5'-Deoxyadenosine (R01078, EC 2.8.1.6). Catalysed by biotin synthase: SEEH1578_13365.

Further reactions
* 8-Amino-7-(carboxyamino)nonanoate => Dethiobiotin. 8-Amino-7-(carboxyamino)nonanoate + ATP <=> Dethiobiotin + ADP + Orthophosphate (R12934, EC 6.3.3.3). Catalysed by dethiobiotin synthetase: bioD, SEEH1578_16665.
* Biotin => Biotinyl-5'-AMP. ATP + Biotin <=> Diphosphate + Biotinyl-5'-AMP (R01074, EC 6.3.4.15). Catalysed by BirA family transcriptional regulator, biotin operon repressor / biotin---[acetyl-CoA-carboxylase] ligase: SEEH1578_06905.
* Biotinyl-5'-AMP => Holo-[carboxylase]. Biotinyl-5'-AMP + Apo-[carboxylase] <=> AMP + Holo-[carboxylase] (R05145, EC 6.3.4.15). Catalysed by BirA family transcriptional regulator, biotin operon repressor / biotin---[acetyl-CoA-carboxylase] ligase: SEEH1578_06905.
* Biotin sulfoxide => Biotin. Biotin sulfoxide + NADPH + H+ <=> Biotin + NADP+ + H2O (R10127, EC 1.-.-.-). Catalysed by biotin/methionine sulfoxide reductase: bisC (SEEH1578_04305).

Modules complete in this genome
* Biotin biosynthesis, pimeloyl-ACP/CoA => biotin (M00123)
* Pimeloyl-ACP biosynthesis, BioC-BioH pathway, malonyl-ACP => pimeloyl-ACP (M00572)
